One subsystem of MAGs_co_1157 (ParkinsonLab/ChickenGIT_modeling), a genome-scale metabolic model of an organism or community that the file does not name: 4 reactions and 1 gene.

1. L-Leucine:2-oxoglutarate aminotransferase, EC 2.6.1.42
   2-Oxoglutarate + L-Leucine <-> L-Glutamate + 4MOP  (cytosol)

2. L-Valine:2-oxoglutarate aminotransferase, EC 2.6.1.42
   2-Oxoglutarate + L-Valine <-> L-Glutamate + 3-Methyl-2-oxobutanoate  (cytosol)

3. L-Isoleucine:2-oxoglutarate aminotransferase, EC 2.6.1.42
   2-Oxoglutarate + L-Isoleucine <-> L-Glutamate + 3MOP  (cytosol)

4. 3-Methylcrotonoyl-CoA:carbon-dioxide ligase (ADP-forming), EC 6.4.1.4
   ATP + H2CO3 + Dimethylacryloyl-CoA -> Phosphate + H+ + ADP + 3-Methylglutaconyl-CoA  (cytosol)
   Genes: MAGs_co_1157_fna2_21086_19740

Subsystem: L-leucine degradation I